Cardiolipin Biosynthesis CL(i-14:0/i-13:0/i-14:0/i-13:0) (SMP0062120, PW063072)

Organism: Homo sapiens
Category: Disease

Summary:
Cardiolipin (CL) is an important component of the inner mitochondrial membrane where it constitutes about 20% of the total lipid composition. It is essential for the optimal function of numerous enzymes that are involved in mitochondrial energy metabolism. (Wikipedia) Cardiolipin biosynthesis occurs mainly in the mitochondria, but there also exists an alternative synthesis route for CDP-diacylglycerol that takes place in the endoplasmic reticulum. This second route may supplement this pathway. All membrane-localized enzymes are coloured dark green in the image. First, dihydroxyacetone phosphate (or glycerone phosphate) from glycolysis is used by the cytosolic enzyme glycerol-3-phosphate dehydrogenase [NAD(+)] to synthesize sn-glycerol 3-phosphate. Second, the mitochondrial outer membrane enzyme glycerol-3-phosphate acyltransferase esterifies an acyl-group to the sn-1 position of sn-glycerol 3-phosphate to form 1-acyl-sn-glycerol 3-phosphate (lysophosphatidic acid or LPA). Third, the enzyme 1-acyl-sn-glycerol-3-phosphate acyltransferase converts LPA into phosphatidic acid (PA or 1,2-diacyl-sn-glycerol 3-phosphate) by esterifying an acyl-group to the sn-2 position of the glycerol backbone. PA is then transferred to the inner mitochondrial membrane to continue cardiolipin synthesis. Fourth, magnesium-dependent phosphatidate cytidylyltransferase catalyzes the conversion of PA into CDP-diacylglycerol. Fifth, CDP-diacylglycerol--glycerol-3-phosphate 3-phosphatidyltransferase synthesizes phosphatidylglycerophosphate (PGP). Sixth, phosphatidylglycerophosphatase and protein-tyrosine phosphatase dephosphorylates PGP to form phosphatidylglycerol (PG). Last, cardiolipin synthase catalyzes the synthesis of cardiolipin by transferring a phosphatidyl group from a second CDP-diacylglycerol to PG. It requires a divalent metal cation cofactor. Newly synthesized cardiolipins undergo remodeling, a process carried out by the enzyme tafazzin. A mutated tafazzin gene disrupts this post-synthetic remodeling and causes Barth syndrome (BTHS), an X-linked human disease (PMID: 16973164). BTHS patients seem to lack acyl specificity and consequently, many potential cardiolipin species can exist (PMID: 16226238).

Steps:
1. NADH + Dihydroxyacetone phosphate + Hydrogen Ion => NAD + Glycerol 3-phosphate; catalysed by Glycerol-3-phosphate dehydrogenase [NAD(+)], cytoplasmic (GPD1)
2. Isotetradecanoyl-CoA + Glycerol 3-phosphate => Coenzyme A + LPA(i-14:0/0:0); catalysed by Glycerol-3-phosphate acyltransferase 1, mitochondrial (GPAM)
3. LPA(i-14:0/0:0) + Isotridecanoyl-CoA => PA(i-14:0/i-13:0) + Coenzyme A; catalysed by 1-acyl-sn-glycerol-3-phosphate acyltransferase epsilon (AGPAT5)
4. PA(i-14:0/i-13:0) + Cytidine triphosphate => CDP-DG(i-14:0/i-13:0) + Pyrophosphate; catalysed by Phosphatidate cytidylyltransferase 2 (CDS2); EC 2.7.7.41
5. CDP-DG(i-14:0/i-13:0) + Glycerol 3-phosphate => Cytidine monophosphate + PGP(i-14:0/i-13:0); catalysed by CDP-diacylglycerol--glycerol-3-phosphate 3-phosphatidyltransferase, mitochondrial (PGS1); EC 2.7.8.5
6. Water + PGP(i-14:0/i-13:0) => PG(i-14:0/i-13:0) + Phosphate; catalysed by Phosphatidylglycerophosphatase and protein-tyrosine phosphatase 1 (PTPMT1)
7. CDP-DG(i-14:0/i-13:0) + PG(i-14:0/i-13:0) => Cytidine monophosphate + CL(i-14:0/i-13:0/i-14:0/i-13:0); catalysed by Cardiolipin synthase (CRLS1)

Linked pathways:
Glycolysis via Dihydroxyacetone phosphate

Proteins:
Phosphatidate cytidylyltransferase 2 (CDS2, O95674); Cardiolipin synthase (CRLS1, Q9UJA2); CDP-diacylglycerol--glycerol-3-phosphate 3-phosphatidyltransferase, mitochondrial (PGS1, Q32NB8); Glycerol-3-phosphate acyltransferase 1, mitochondrial (GPAM, Q9HCL2); Glycerol-3-phosphate dehydrogenase [NAD(+)], cytoplasmic (GPD1, P21695); Phosphatidylglycerophosphatase and protein-tyrosine phosphatase 1 (PTPMT1, Q8WUK0); 1-acyl-sn-glycerol-3-phosphate acyltransferase epsilon (AGPAT5, Q9NUQ2)

Metabolites:
CDP-DG(i-14:0/i-13:0); CL(i-14:0/i-13:0/i-14:0/i-13:0); Coenzyme A; Cytidine monophosphate; Cytidine triphosphate; Dihydroxyacetone phosphate; Glycerol 3-phosphate; Hydrogen Ion; Isotetradecanoyl-CoA; Isotridecanoyl-CoA; LPA(i-14:0/0:0); NAD; NADH; PA(i-14:0/i-13:0); PG(i-14:0/i-13:0); PGP(i-14:0/i-13:0); Phosphate; Pyrophosphate; Water

References:
PMID 16678169, PMID 21173190, PMID 22409430, PMID 18238778, PMID 16460752, PMID 24549054, PMID 7772607, PMID 14702039, PMID 17974005